Path2Models BMID000000141874: Steroid degradation
Organism: Sphaerobacter thermophilus (strain DSM 20745 / S 6022)
6 reactions.
The model assigns no subsystems; reactions are grouped by the KEGG pathway of their KEGG reaction, so a group may be only a fragment of its pathway. Arrows are two-way because the pipeline did not curate directions.

1. 4,5:9,10-diseco-3-hydroxy-5,9,17-trioxoandrosta-1(10),2-diene-4-oate hydrolase ( (2Z,4Z)-2-hydroxyhexa-2,4-dienoate-forming), EC 3.7.1.17
   H2O + 3-Hydroxy-5,9,17-trioxo-4,5:9,10-disecoandrosta-1(10),2-dien-4-oate <=> H(+) + 2-Hydroxy-cis-hex-2,4-dienoate + 9,17-dioxo-1,2,3,4,10,19-hexanorandrostan-5-oate  (intracellular)

2. 3,4-Dihydroxy-9,10-secoandrosta-1,3,5(10)-triene-9,17-dione:oxygen 4,5-oxidoreductase (decyclizing), EC 1.13.11.25
   H(+) + 3-Hydroxy-5,9,17-trioxo-4,5:9,10-disecoandrosta-1(10),2-dien-4-oate <=> 3,4-dihydroxy-9,10-secoandrosta-1,3,5(10)-triene-9,17-dione + dioxygen  (intracellular)

3. 3-hydroxy-9,10-secoandrosta-1,3,5(10)-triene-9,17-dione,FMNH2:oxygen oxidoreductase, EC 1.14.14.12
   H(+) + H2O + 3,4-dihydroxy-9,10-secoandrosta-1,3,5(10)-triene-9,17-dione + flavin mononucleotide <=> FMNH2 + dioxygen + 3-hydroxy-9,10-secoandrosta-1,3,5(10)-triene-9,17-dione  (intracellular)

4. R09885
   3-hydroxy-9,10-secoandrosta-1,3,5(10)-triene-9,17-dione <=> 9alpha-hydroxyandrosta-1,4-diene-3,17-dione  (intracellular)

5. androsta-1,4-diene-3,17-dione,NADH:oxygen oxidoreductase (9alpha-hydroxylating), EC 1.14.13.142
   H2O + 9alpha-hydroxyandrosta-1,4-diene-3,17-dione + NAD(+) <=> H(+) + NADH(2-) + androsta-1,4-diene-3,17-dione + dioxygen  (intracellular)

6. androstenedione:acceptor Delta1-oxidoreductase, EC 1.3.99.4
   androstenedione + an oxidized electron acceptor <=> AH2 + androsta-1,4-diene-3,17-dione  (intracellular)